Lipopolysaccharide biosynthesis in Salmonella enterica subsp enterica serovar Newport str CVM N1543
Subsystem of AGORA2 Salmonella enterica subsp enterica serovar Newport str CVM N1543, a genome-scale metabolic model of Salmonella enterica subsp enterica serovar Newport str CVM N1543, version 2.01. It holds 30 reactions and 32 genes.

reaction | equation | compartment | EC | gene rule | PMID
KDOPSr: 3-deoxy-D-manno-octulosonic-acid 8-phosphate synthease, reversible | D-Arabinose 5-phosphate + Water + Phosphoenolpyruvate <-> 3-Deoxy-D-manno-octulosonate 8-phosphate + hydrogenphosphate | cytosol | 2.5.1.55 | SEEN543_RS22750 | -
KDOPP: 3-deoxy-manno-octulosonate-8-phosphatase | Water + 3-Deoxy-D-manno-octulosonate 8-phosphate -> 3-Deoxy-D-manno-2-octulosonate + hydrogenphosphate | cytosol | 3.1.3.45 | SEEN543_RS07565 | -
KDOCT2: 3-deoxy-manno-octulosonate cytidylyltransferase | CTP + 3-Deoxy-D-manno-2-octulosonate -> CMP-3-deoxy-D-manno-octulosonate + Diphosphate | cytosol | 2.7.7.38 | (SEEN543_RS18210 or WP_000011576.1) or (WP_000922422.1 or SEEN543_RS14375) | -
CDOSKT: 3-deoxy-D-manno-octulosonic acid transferase | CMP-3-deoxy-D-manno-octulosonate + KDO-lipid IV(A) <-> CMP + proton + KDO(2)-lipid IV(A) | cytosol | 2.4.99.13 | - | -
EDTXS1: Endotoxin Synthesis (lauroyl transferase) | Dodecanoyl-ACP (n-C12:0ACP) + KDO(2)-lipid IV(A) -> acyl carrier protein + KDO(2)-lipid IV(A) with laurate | cytosol | 2.3.1.- | SEEN543_RS19455 or WP_000163973.1 or SEEN543_RS23440 or SEEN543_RS01520 | -
EDTXS2: Endotoxin Synthesis (myristoyl transferase) | KDO(2)-lipid IV(A) with laurate + Myristoyl-ACP (n-C14:0ACP) -> acyl carrier protein + KDO(2)-lipid (A) | cytosol | 2.3.1.- | - | -
HEPT1: heptosyltransferase I (LPS core synthesis) | ADP-L-glycero-D-manno-heptose + KDO(2)-lipid (A) -> ADP + proton + heptosyl-kdo2-lipidA | cytosol | 2.4.1.- | SEEN543_RS05515 | -
HEPT2: heptosyltransferase II (LPS core synthesis) | ADP-L-glycero-D-manno-heptose + heptosyl-kdo2-lipidA -> ADP + proton + heptosyl-heptosyl-kdo2-lipidA | cytosol | 2.4.1.- | SEEN543_RS05520 | -
HEPK1: LPS heptose kinase I (LPS core synthesis) | ATP + heptosyl-heptosyl-kdo2-lipidA -> ADP + proton + phospho-heptosyl-heptosyl-kdo2-lipidA | cytosol | 2.7.1.166 | SEEN543_RS05470 | -
HEPT3: heptosyltransferase III (LPS core synthesis) | ADP-L-glycero-D-manno-heptose + phospho-heptosyl-heptosyl-kdo2-lipidA -> ADP + proton + heptosyl-phospho-heptosyl-heptosyl-kdo2-lipidA | cytosol | 2.4.1.- | SEEN543_RS05460 | -
HEPK2: LPS heptose kinase II (LPS core synthesis) | ATP + heptosyl-phospho-heptosyl-heptosyl-kdo2-lipidA -> ADP + proton + phospho-heptosyl-phospho-heptosyl-heptosyl-kdo2-lipidA | cytosol | 2.7.1.167 | SEEN543_RS05495 | -
MOAT3C: 3-deoxy-D-manno-octulosonic acid transferase III (LPS core biosynthesis) | CMP-3-deoxy-D-manno-octulosonate + phospho-heptosyl-phospho-heptosyl-heptosyl-kdo2-lipidA -> CMP + proton + kdo-phospho-heptosyl-phospho-heptosyl-heptosyl-kdo2-lipidA | cytosol | 2.4.99.12 | SEEN543_RS05500 | -
RHAT1: rhamnosyltransferase I (LPS core biosynthesis) | dTDP-L-rhamnose + kdo-phospho-heptosyl-phospho-heptosyl-heptosyl-kdo2-lipidA -> dTDP + proton + inner core oligosaccharide lipid A (E coli) | cytosol | 2.4.1.- | - | -
GLCTR1: glucosyltransferase I (LPS core synthesis) | inner core oligosaccharide lipid A (E coli) + UDPglucose -> glucosyl-inner core oligosaccharide lipid A + proton + UDP | cytosol | 2.4.1.- | SEEN543_RS05465 | -
GALT1: galactosyltransferase I (LPS core synthesis) | glucosyl-inner core oligosaccharide lipid A + UDPglucose -> galactosyl-glucosyl-inner core oligosaccharide lipid A + proton + UDP | cytosol | 2.4.1.- | SEEN543_RS05480 | -
GLCTR2: glucosyltransferase II (LPS core synthesis) | galactosyl-glucosyl-inner core oligosaccharide lipid A + UDPglucose -> glucosyl-galactosyl-glucosyl-inner core oligosaccharide lipid A + proton + UDP | cytosol | 2.4.1.- | - | -
GLCTR3: glucosyltransferase III (LPS core synthesis) | glucosyl-galactosyl-glucosyl-inner core oligosaccharide lipid A + UDPglucose -> glucosyl-glucosyl-galactosyl-glucosyl-inner core oligosaccharide lipid A + proton + UDP | cytosol | 2.4.1.- | - | -
HEPT4: heptosyltransferase IV (LPS core synthesis) | ADP-L-glycero-D-manno-heptose + glucosyl-glucosyl-galactosyl-glucosyl-inner core oligosaccharide lipid A -> ADP + core oligosaccharide lipid A + proton | cytosol | 2.4.1.56 | SEEN543_RS05505 | -
MOAT: 3-deoxy-D-manno-octulosonic acid transferase | CMP-3-deoxy-D-manno-octulosonate + 2,3,23-Tetrakis(beta-hydroxymyristoyl)-D-glucosaminyl-1,6-beta-D-glucosamine 1,4-bisphosphate -> CMP + proton + KDO-lipid IV(A) | cytosol | 2.4.99.12 | - | -
S7PIr: sedoheptulose 7-phosphate isomerase (reversible) | Sedoheptulose 7-phosphate <-> D-Glycero-D-manno-heptose 7-phosphate | cytosol | 5.3.1.- | - | -
GMHEPK: D-glycero-D-manno-heptose 7-phosphate kinase | ATP + D-Glycero-D-manno-heptose 7-phosphate -> ADP + D-Glycero-D-manno-heptose 1,7-bisphosphate + proton | cytosol | 2.7.1.167, 2.7.7.70 | - | -
GMHEPPA: D-glycero-D-manno-heptose 1,7-bisphosphate phosphatase | D-Glycero-D-manno-heptose 1,7-bisphosphate + Water -> D-Glycero-D-manno-heptose 1-phosphate + hydrogenphosphate | cytosol | 3.1.3.82, 3.1.3.83 | SEEN543_RS14505 or WP_000840121.1 | -
GMHEPAT: D-glycero-D-manno-hepose 1-phosphate adenyltransferase | ATP + D-Glycero-D-manno-heptose 1-phosphate + proton -> ADP-D-glycero-D-manno-heptose + Diphosphate | cytosol | 2.7.1.167, 2.7.7.70 | - | -
AGMHE: ADP-D-glycero-D-manno-heptose epimerase | ADP-D-glycero-D-manno-heptose -> ADP-L-glycero-D-manno-heptose | cytosol | 5.1.3.20 | SEEN543_RS05525 or WP_000525756.1 | -
TDPDRRr: dTDP-4-dehydrorhamnose reductase, reversible | dTDP-4-dehydro-6-deoxy-L-mannose(2-) + proton + Nicotinamide adenine dinucleotide phosphate - reduced <-> dTDP-L-rhamnose + Nicotinamide adenine dinucleotide phosphate | cytosol | 1.1.1.133 | SEEN543_RS24585 or SEEN543_RS24585 | -
UHGADA: UDP-3-O-acetylglucosamine deacetylase | Water + UDP-3-O-(3-hydroxytetradecanoyl)-N-acetylglucosamine -> Acetate + UDP-3-O-(3-hydroxytetradecanoyl)-D-glucosamine | cytosol | 3.5.1.108 | SEEN543_RS13880 or WP_000595487.1 | -
U23GAAT: UDP-3-O-(3-hydroxymyristoyl)glucosamine acyltransferase | (R)-3-Hydroxytetradecanoyl-[acyl-carrier protein] + UDP-3-O-(3-hydroxytetradecanoyl)-D-glucosamine -> acyl carrier protein + proton + UDP-2,3-bis(3-hydroxytetradecanoyl)glucosamine | cytosol | 2.3.1.191 | SEEN543_RS14395 | -
LPADSS: Lipid A disaccaride synthase | 2,3-Bis(3-hydroxytetradecanoyl)-beta-D-glucosaminyl 1-phosphate + UDP-2,3-bis(3-hydroxytetradecanoyl)glucosamine -> proton + Lipid A Disaccharide + UDP | cytosol | 2.4.1.182 | SEEN543_RS14410 or WP_000741216.1 | -
TDSK: Tetraacyldisaccharide 4kinase | ATP + Lipid A Disaccharide -> ADP + proton + 2,3,23-Tetrakis(beta-hydroxymyristoyl)-D-glucosaminyl-1,6-beta-D-glucosamine 1,4-bisphosphate | cytosol | 2.7.1.130 | SEEN543_RS18195 or WP_000561677.1 | -
USHD: UDP-sugar hydrolase | Water + UDP-2,3-bis(3-hydroxytetradecanoyl)glucosamine -> 2 proton + 2,3-Bis(3-hydroxytetradecanoyl)-beta-D-glucosaminyl 1-phosphate + UMP | cytosol | 3.6.1.45 | SEEN543_RS16035 | -